# Glutathione metabolism - Pseudomonas putida GB-1
KEGG pathway ppg00480
Organism: Pseudomonas putida GB-1 (Prokaryotes > Bacteria > other Gammaproteobacteria > Pseudomonas)
The steps and any description are KEGG's general ones. This genome's genes are matched to them by orthology.
Class: Metabolism > Metabolism of other amino acids

[Glutathione biosynthesis, glutamate => glutathione (module M00118, complete in this genome)]
Step 1: L-Glutamate => gamma-L-Glutamyl-L-cysteine. ATP + L-Glutamate + L-Cysteine <=> ADP + Orthophosphate + gamma-L-Glutamyl-L-cysteine (R00894, EC 6.3.2.2). Catalysed by glutamate---cysteine ligase: PputGB1_0268; glutamate---cysteine ligase / carboxylate-amine ligase: PputGB1_3015.
Step 2: gamma-L-Glutamyl-L-cysteine => Glutathione. ATP + gamma-L-Glutamyl-L-cysteine + Glycine <=> ADP + Orthophosphate + Glutathione (R00497, EC 6.3.2.3). Catalysed by glutathione synthase: PputGB1_5043.

[Further reactions]
- 5-Oxoproline => L-Glutamate. ATP + 5-Oxoproline + 2 H2O <=> ADP + Orthophosphate + L-Glutamate (R00251, EC 3.5.2.9). Catalysed by 5-oxoprolinase (ATP-hydrolysing) subunit A: PputGB1_2862, PputGB1_4098; 5-oxoprolinase (ATP-hydrolysing) subunit B: PputGB1_4097; 5-oxoprolinase (ATP-hydrolysing) subunit C: PputGB1_4096.
- NADPH + Glutathione disulfide => NADP+ + Glutathione. 2 Glutathione + NADP+ <=> Glutathione disulfide + NADPH + H+ (R00115, EC 1.8.1.7). Catalysed by glutathione reductase (NADPH): PputGB1_3535.
- Glutathione => Glutathione disulfide. Hydrogen peroxide + 2 Glutathione <=> Glutathione disulfide + 2 H2O (R00274, EC 1.11.1.9). Catalysed by glutathione peroxidase: PputGB1_0816, PputGB1_1284, PputGB1_1449.
- Glutathione => Cys-Gly + L-Glutamate. Glutathione + H2O <=> Cys-Gly + L-Glutamate (R00494, EC 3.4.19.13). Catalysed by gamma-glutamyltranspeptidase / glutathione hydrolase: PputGB1_2389, PputGB1_4654.
- Cys-Gly => Glycine + L-Cysteine. Cys-Gly + H2O <=> L-Cysteine + Glycine (R00899, EC 3.4.11.1, 3.4.11.2). Catalysed by leucyl aminopeptidase: PputGB1_0986; aminopeptidase N: PputGB1_1549.
- Glutathione + L-Amino acid => (5-L-Glutamyl)-L-amino acid + Cys-Gly. Glutathione + L-Amino acid <=> Cys-Gly + (5-L-Glutamyl)-L-amino acid (R01262, EC 2.3.2.2). Catalysed by gamma-glutamyltranspeptidase / glutathione hydrolase: PputGB1_2389, PputGB1_4654.
- RX + Glutathione => R-S-Glutathione. RX + Glutathione <=> Halide + R-S-Glutathione (R03522, EC 2.5.1.18). Catalysed by glutathione S-transferase: PputGB1_2021, PputGB1_4250, PputGB1_0208, PputGB1_1399, PputGB1_4502, PputGB1_1469, PputGB1_1555.
- R-S-Glutathione => R-S-Cysteinylglycine + L-Glutamate. R-S-Glutathione + H2O <=> R-S-Cysteinylglycine + L-Glutamate (R03916, EC 2.3.2.2). Catalysed by gamma-glutamyltranspeptidase / glutathione hydrolase: PputGB1_2389, PputGB1_4654.
- R-S-Cysteinylglycine => S-Substituted L-cysteine + Glycine. R-S-Cysteinylglycine + H2O <=> S-Substituted L-cysteine + Glycine (R04951, EC 3.4.11.1, 3.4.11.2). Catalysed by leucyl aminopeptidase: PputGB1_0986; aminopeptidase N: PputGB1_1549.
- Glutathione <=> Cys-Gly + 5-Oxoproline (R11861, EC 4.3.2.7). Catalysed by glutathione-specific gamma-glutamylcyclotransferase: PputGB1_5272.
- Glutathione => Glutathione disulfide. 2 Glutathione + ROOH <=> Glutathione disulfide + H2O + ROH (R12578, EC 1.11.1.27). Catalysed by glutaredoxin/glutathione-dependent peroxiredoxin: PputGB1_3087.
- NADP+ => NADPH. Isocitrate + NADP+ <=> 2-Oxoglutarate + CO2 + NADPH + H+ (R00267, EC 1.1.1.42). Catalysed by isocitrate dehydrogenase: PputGB1_3616, PputGB1_3617.
- NADP+ => NADPH. 6-Phospho-D-gluconate + NADP+ <=> D-Ribulose 5-phosphate + CO2 + NADPH + H+ (R01528, EC 1.1.1.44). Catalysed by 6-phosphogluconate dehydrogenase: PputGB1_3647.
- NADP+ => NADPH. 6-Phospho-D-gluconate + NADP+ <=> 6-Phospho-2-dehydro-D-gluconate + NADPH + H+ (R02034, EC 1.1.1.43). Catalysed by phosphogluconate 2-dehydrogenase: PputGB1_2568.
- NADP+ => NADPH. beta-D-Glucose 6-phosphate + NADP+ <=> D-Glucono-1,5-lactone 6-phosphate + NADPH + H+ (R02736, EC 1.1.1.363, 1.1.1.49). Catalysed by glucose-6-phosphate 1-dehydrogenase: PputGB1_5400, PputGB1_1020, PputGB1_3646.
- L-Ornithine => Putrescine. L-Ornithine <=> Putrescine + CO2 (R00670, EC 4.1.1.17). Catalysed by ornithine decarboxylase: PputGB1_0908.
- Putrescine => Spermidine. S-Adenosylmethioninamine + Putrescine <=> 5'-Methylthioadenosine + Spermidine (R01920, EC 2.5.1.16). Catalysed by spermidine synthase: PputGB1_3050.
- Cadaverine => Aminopropylcadaverine. S-Adenosylmethioninamine + Cadaverine <=> 5'-Methylthioadenosine + Aminopropylcadaverine (R08359, EC 2.5.1.16). Catalysed by spermidine synthase: PputGB1_3050.

[Modules complete in this genome]
- Glutathione biosynthesis, glutamate => glutathione (M00118)
